One subsystem of Francisella tularensis subsp. tularensis Schu 4 (ModelSEED/ProjectNotebooks), a genome-scale metabolic model of Francisella tularensis subsp. tularensis SCHU S4: 4 reactions and 5 genes.
The model file names no subsystems; reactions are grouped by the subsystem or pathway that their identifiers have in BiGG, VMH, KEGG or MetaCyc, so a group may be only a fragment of its pathway.

- ATP + Galactose ⇌ D-Galactose 1-phosphate + ADP in the cytosol. ATP:D-galactose 1-phosphotransferase (EC 2.7.1.6), encoded by peg_1231.
- D-Galactose 1-phosphate + UTP ⇌ UDP-galactose + PPi in the cytosol. UTP:alpha-D-hexose-1-phosphate uridylyltransferase (EC 2.7.7.10), encoded by peg_1230.
- UDP-glucose ⇌ UDP-galactose in the cytosol. UDPglucose 4-epimerase (EC 5.1.3.2), encoded by peg_561 or peg_1118.
- H2O + Melitose ⇌ D-Fructose + Melibiose in the cytosol. Raffinose fructohydrolase (EC 3.2.1.26), encoded by peg_1470.

Genes: peg_1230, peg_1231, peg_561, peg_1118, peg_1470

Subsystem: Galactose metabolism